GCA_002959915.1 (dienerlab/2026_strain_course): tetracenomycin C biosynthesis
Organism: an organism or community that the file does not name
3 reactions and 3 genes.

1. malonyl-CoA carboxy-lyase (acetyl-CoA-forming) (rxn00174_c0), EC 4.1.1.9
   H+ + Malonyl-CoA -> CO2 + Acetyl-CoA  (cytosol)
   Genes: PPDE01000008_1_99

2. Methylmalonyl-CoA carboxy-lyase (rxn03674_c0), EC 4.1.1.9
   Methylmalonyl-CoA -> CO2 + Propionyl-CoA  (cytosol)
   Genes: (PPDE01000008_1_657 and PPDE01000008_1_661) or PPDE01000008_1_99

3. methylmalonyl-CoA carboxy-lyase (rxn15539_c0), EC 4.1.1.9
   H+ + L-methylmalonyl-CoA -> CO2 + Propionyl-CoA  (cytosol)
   Genes: (PPDE01000008_1_657 and PPDE01000008_1_661) or PPDE01000008_1_99

Genes: PPDE01000008_1_99, PPDE01000008_1_657, PPDE01000008_1_661